One subsystem of Path2Models BMID000000140491, a genome-scale metabolic model of Streptococcus pneumoniae serotype 2 (strain D39 / NCTC 7466): 5 reactions and 8 genes.
The model assigns no subsystems; reactions are grouped by the KEGG pathway of their KEGG reaction, so a group may be only a fragment of its pathway. Arrows are two-way because the pipeline did not curate directions.

- H2O + citraconate(2-) <-> D-erythro-3-methylmalate(2-) in the intracellular. R03898 (EC 4.2.1.35), encoded by SPD_1113.
- NADH(2-) + CO(2) + 2-oxobutanoate <-> D-erythro-3-methylmalate(2-) + NAD(+) in the intracellular. (2R,3S)-3-methylmalate:NAD+ oxidoreductase (EC 1.1.1.85, 1.1.1.n5), encoded by SPD_1115.
- H2O + citraconate(2-) <-> D-citramalate(2-) in the intracellular. (R)-2-Methylmalate hydro-lyase (EC 4.2.1.35), encoded by SPD_1113.
- H(+) + 2 pyruvate <-> CO(2) + 2-acetyllactate in the intracellular. pyruvate:pyruvate acetaldehydetransferase (decarboxylating) (EC 2.2.1.6, 4.1.3.18), encoded by SPD_0404 or SPD_0405 or MetaCyc_GIX6_404_MONOMER or MetaCyc_GIX6_405_MONOMER.
- H(+) + 2-acetyllactate <-> CO(2) + (R)-acetoin in the intracellular. 2-Acetolactate carboxy-lyase (EC 4.1.1.5), encoded by SPD_1224 or MetaCyc_GIX6_1224_MONOMER.

Genes: SPD_1113, SPD_1115, SPD_0404, SPD_0405, MetaCyc_GIX6_404_MONOMER, MetaCyc_GIX6_405_MONOMER, SPD_1224, MetaCyc_GIX6_1224_MONOMER

Subsystem: C5-Branched dibasic acid metabolism